Path2Models BMID000000140544: Streptomycin biosynthesis
Organism: Lactobacillus helveticus (strain DPC 4571)
1 reaction and 1 gene.
The model assigns no subsystems; reactions are grouped by the KEGG pathway of their KEGG reaction, so a group may be only a fragment of its pathway. Arrows are two-way because the pipeline did not curate directions.

- beta-D-glucose 6-phosphate(2-) <-> alpha-D-glucose 1-phosphate(2-) in the intracellular. alpha-D-Glucose 1-phosphate 1,6-phosphomutase (EC 5.4.2.2, 5.4.2.5), encoded by lhv_0728.